# Cardiolipin Biosynthesis CL(a-13:0/a-15:0/a-15:0/a-17:0) (SMP0044006, PW044910)

Organism: Homo sapiens
Category: Disease

## Steps
1. NADH + Dihydroxyacetone phosphate + Hydrogen Ion => NAD + Glycerol 3-phosphate; enzyme: Glycerol-3-phosphate dehydrogenase [NAD(+)], cytoplasmic (GPD1)
2. Anteisotridecanoyl-CoA + Glycerol 3-phosphate => Coenzyme A + LPA(a-13:0/0:0); enzyme: Glycerol-3-phosphate acyltransferase 1, mitochondrial (GPAM)
3. Anteisopentadecanoyl-CoA + LPA(a-13:0/0:0) => Coenzyme A + PA(a-13:0/a-15:0); enzyme: 1-acyl-sn-glycerol-3-phosphate acyltransferase epsilon (AGPAT5)
4. Cytidine triphosphate + PA(a-13:0/a-15:0) => CDP-DG(a-13:0/a-15:0) + Pyrophosphate; enzyme: Phosphatidate cytidylyltransferase 2 (CDS2); EC 2.7.7.41
5. CDP-DG(a-13:0/a-15:0) + Glycerol 3-phosphate => Cytidine monophosphate + PGP(a-13:0/a-15:0); enzyme: CDP-diacylglycerol--glycerol-3-phosphate 3-phosphatidyltransferase, mitochondrial (PGS1); EC 2.7.8.5
6. Water + PGP(a-13:0/a-15:0) => PG(a-13:0/a-15:0) + Phosphate; enzyme: Phosphatidylglycerophosphatase and protein-tyrosine phosphatase 1 (PTPMT1)
7. PG(a-13:0/a-15:0) + CDP-DG(a-15:0/a-17:0) => Cytidine monophosphate + CL(a-13:0/a-15:0/a-15:0/a-17:0); enzyme: Cardiolipin synthase (CRLS1)

## Linked pathways
Glycolysis via Dihydroxyacetone phosphate

## Proteins
Phosphatidate cytidylyltransferase 2 (CDS2, O95674); Cardiolipin synthase (CRLS1, Q9UJA2); CDP-diacylglycerol--glycerol-3-phosphate 3-phosphatidyltransferase, mitochondrial (PGS1, Q32NB8); Glycerol-3-phosphate acyltransferase 1, mitochondrial (GPAM, Q9HCL2); Glycerol-3-phosphate dehydrogenase [NAD(+)], cytoplasmic (GPD1, P21695); Phosphatidylglycerophosphatase and protein-tyrosine phosphatase 1 (PTPMT1, Q8WUK0); 1-acyl-sn-glycerol-3-phosphate acyltransferase epsilon (AGPAT5, Q9NUQ2)

## Metabolites
Anteisopentadecanoyl-CoA; Anteisotridecanoyl-CoA; CDP-DG(a-13:0/a-15:0); CDP-DG(a-15:0/a-17:0); CL(a-13:0/a-15:0/a-15:0/a-17:0); Coenzyme A; Cytidine monophosphate; Cytidine triphosphate; Dihydroxyacetone phosphate; Glycerol 3-phosphate; Hydrogen Ion; LPA(a-13:0/0:0); NAD; NADH; PA(a-13:0/a-15:0); PG(a-13:0/a-15:0); PGP(a-13:0/a-15:0); Phosphate; Pyrophosphate; Water

## Summary
Cardiolipin (CL) is an important component of the inner mitochondrial membrane where it constitutes about 20% of the total lipid composition. It is essential for the optimal function of numerous enzymes that are involved in mitochondrial energy metabolism. (Wikipedia) Cardiolipin biosynthesis occurs mainly in the mitochondria, but there also exists an alternative synthesis route for CDP-diacylglycerol that takes place in the endoplasmic reticulum. This second route may supplement this pathway. All membrane-localized enzymes are coloured dark green in the image. First, dihydroxyacetone phosphate (or glycerone phosphate) from glycolysis is used by the cytosolic enzyme glycerol-3-phosphate dehydrogenase [NAD(+)] to synthesize sn-glycerol 3-phosphate. Second, the mitochondrial outer membrane enzyme glycerol-3-phosphate acyltransferase esterifies an acyl-group to the sn-1 position of sn-glycerol 3-phosphate to form 1-acyl-sn-glycerol 3-phosphate (lysophosphatidic acid or LPA). Third, the enzyme 1-acyl-sn-glycerol-3-phosphate acyltransferase converts LPA into phosphatidic acid (PA or 1,2-diacyl-sn-glycerol 3-phosphate) by esterifying an acyl-group to the sn-2 position of the glycerol backbone. PA is then transferred to the inner mitochondrial membrane to continue cardiolipin synthesis. Fourth, magnesium-dependent phosphatidate cytidylyltransferase catalyzes the conversion of PA into CDP-diacylglycerol. Fifth, CDP-diacylglycerol--glycerol-3-phosphate 3-phosphatidyltransferase synthesizes phosphatidylglycerophosphate (PGP). Sixth, phosphatidylglycerophosphatase and protein-tyrosine phosphatase dephosphorylates PGP to form phosphatidylglycerol (PG). Last, cardiolipin synthase catalyzes the synthesis of cardiolipin by transferring a phosphatidyl group from a second CDP-diacylglycerol to PG. It requires a divalent metal cation cofactor. Newly synthesized cardiolipins undergo remodeling, a process carried out by the enzyme tafazzin. A mutated tafazzin gene disrupts this post-synthetic remodeling and causes Barth syndrome (BTHS), an X-linked human disease (PMID: 16973164). BTHS patients seem to lack acyl specificity and consequently, many potential cardiolipin species can exist (PMID: 16226238).

## References
PMID 16678169, PMID 21173190, PMID 22409430, PMID 18238778, PMID 16460752, PMID 24549054, PMID 7772607, PMID 14702039, PMID 17974005